CC (cumbof/muODE): PWY-8017-2
Organism: an organism or community that the file does not name
12 reactions and 3 genes.

- 2-Oxoglutarate + L-Aspartate <-> L-Glutamate + Oxaloacetate in the cytosol. L-Aspartate:2-oxoglutarate aminotransferase (EC 2.6.1.1, 2.6.1.57, 2.6.1.27), encoded by CP102277_1_1077 or CP102277_1_1324.
- 2-Oxoglutarate + L-Tryptophan <-> L-Glutamate + Indolepyruvate in the cytosol. L-Tryptophan:2-oxoglutarate aminotransferase (EC 2.6.1.1, 2.6.1.57, 2.6.1.27), encoded by CP102277_1_1077 or CP102277_1_1324.
- 2-Oxoglutarate + L-Phenylalanine <-> L-Glutamate + Phenylpyruvate in the cytosol. L-Phenylalanine:2-oxoglutarate aminotransferase (EC 2.6.1.1, 2.6.1.57, 2.6.1.27), encoded by CP102277_1_1077 or CP102277_1_1324.
- 2-Oxoglutarate + L-Tyrosine <-> L-Glutamate + p-hydroxyphenylpyruvate in the cytosol. L-Tyrosine:2-oxoglutarate aminotransferase (EC 2.6.1.1, 2.6.1.57, 2.6.1.27), encoded by CP102277_1_1077 or CP102277_1_1324.
- 2-Oxoglutarate + L-Cysteine <-> L-Glutamate + Mercaptopyruvate in the cytosol. L-Cysteine:2-oxoglutarate aminotransferase (EC 2.6.1.1, 2.6.1.57, 2.6.1.27), encoded by CP102277_1_1077 or CP102277_1_1324.
- 2-Oxoglutarate + L-Cysteate <-> L-Glutamate + 3-Sulfopyruvate in the cytosol. L-Cysteate:2-oxoglutarate aminotransferase (EC 2.6.1.1, 2.6.1.57, 2.6.1.27), encoded by CP102277_1_1077 or CP102277_1_1324.
- 2-Oxoglutarate + 3-Sulfinoalanine <-> L-Glutamate + 3-Sulfinopyruvate in the cytosol. 3-Sulfino-L-alanine:2-oxoglutarate aminotransferase (EC 2.6.1.1, 2.6.1.57, 2.6.1.27), encoded by CP102277_1_1077 or CP102277_1_1324.
- 2-Oxoglutarate + 5-Hydroxy-L-tryptophan <-> L-Glutamate + 5-Hydroxyindolepyruvate in the cytosol. 5-Hydroxy-L-tryptophan:2-oxoglutarate aminotransferase (EC 2.6.1.1, 2.6.1.57, 2.6.1.27), encoded by CP102277_1_1077 or CP102277_1_1324.
- 2-Oxoglutarate + (2S,4R)-2-amino-4-hydroxypentanedioate <-> L-Glutamate + (2R)-2-hydroxy-4-oxopentanedioate in the cytosol. L-erythro-4-Hydroxyglutamate:2-oxoglutarate aminotransferase (EC 2.6.1.1, 2.6.1.57, 2.6.1.27), encoded by CP102277_1_1077 or CP102277_1_1324.
- ETF-Reduced + (E)-Cinnamate -> H+ + ETF-Oxidized + Phenylpropanoate in the cytosol. 3-(aryl)acrylate reductase (EC 1.3.8.15), encoded by CP102277_1_860.
- ETF-Reduced + (2E)-3-(1H-indol-3-yl)prop-2-enoate -> H+ + ETF-Oxidized + 3-(1H-indol-3-yl)propanoate in the cytosol. 3-(aryl)acrylate reductase (EC 1.3.8.15), encoded by CP102277_1_860.
- ETF-Reduced + 4-Coumarate -> H+ + ETF-Oxidized + Phloretate in the cytosol. 3-(aryl)acrylate reductase (EC 1.3.8.15), encoded by CP102277_1_860.